Tryptophan metabolism in Prevotella pallens ATCC 700821
Subsystem of Prevotella_pallens_ATCC_700821 (opencobra/cobratoolbox), a genome-scale metabolic model of Prevotella pallens ATCC 700821. It holds 9 reactions and 4 genes.

- chorismate + L-glutamine => H+ + L-glutamate(1-) + pyruvate + anthranilate in the cytosol. anthranilate synthase (EC 4.1.3.27), encoded by 997353.4.peg.1210.
- 5-Phospho-alpha-D-ribose 1-diphosphate + anthranilate => Diphosphate + N-(5-Phospho-D-ribosyl)anthranilate in the cytosol. anthranilate phosphoribosyltransferase (EC 2.4.2.18), no gene assigned.
- N-(5-Phospho-D-ribosyl)anthranilate <=> 1-(2-Carboxyphenylamino)-1-deoxy-D-ribulose 5-phosphate in the cytosol. phosphoribosylanthranilate isomerase (EC 5.3.1.24), encoded by 997353.4.peg.1211.
- H+ + 1-(2-Carboxyphenylamino)-1-deoxy-D-ribulose 5-phosphate => H2O + CO2 + C-(3-Indolyl)-glycerol 3-phosphate in the cytosol. indole-3-glycerol-phosphate synthase (EC 4.1.1.48), encoded by 997353.4.peg.1212.
- L-serine + C-(3-Indolyl)-glycerol 3-phosphate => H2O + Glyceraldehyde 3-phosphate + L-tryptophan in the cytosol. tryptophan synthase (indoleglycerol phosphate) (EC 4.2.1.20), no gene assigned.
- C-(3-Indolyl)-glycerol 3-phosphate <=> Glyceraldehyde 3-phosphate + Indole in the cytosol. (1S,2R)-1-C-(indol-3-yl)glycerol 3-phosphate, no gene assigned.
- H2O + L-tryptophan <=> Ammonium + pyruvate + Indole in the cytosol. Tryptophanase (L-tryptophan) (EC 4.1.99.1), encoded by g.28900.CDS.1415.
- L-serine + Indole <=> H2O + L-tryptophan in the cytosol. Tryptophan synthase (indole), reversible, no gene assigned.
- Ammonium + chorismate => H2O + H+ + pyruvate + anthranilate in the cytosol. anthranilate synthase 2 (EC 4.1.3.27), encoded by 997353.4.peg.1210.